Pathway: Protein export - Alteromonas mediterranea DE1
KEGG pathway amaa03060
Organism: Alteromonas mediterranea DE1 (Prokaryotes > Bacteria > other Gammaproteobacteria > Alteromonas)
Genes are placed on KEGG's reference pathway by orthology. The organism may not use every step.
Class: Genetic Information Processing > Folding, sorting and degradation

[Genes]
  secY (amad1_17910): preprotein translocase subunit SecY [K03076]
  amad1_18580: Preprotein translocase subunit SecE [K03073]
  amad1_09850: protein-export membrane protein secG [K03075]
  secD (amad1_13855): preprotein translocase subunit SecD [K03072]
  amad1_13850: protein-export membrane protein SecF [K03074]
  amad1_04015: bifunctional preprotein translocase subunit SecD/SecF [K12257]
  yajC (amad1_13860): preprotein translocase subunit YajC [K03210]
  amad1_20510: inner membrane protein, 60 kDa [K03217]
  amad1_15060: preprotein translocase subunit SecA [K03070; EC 7.4.2.8]
  amad1_02455: preprotein translocase subunit SecB [K03071]
  amad1_06715: signal recognition particle protein [K03106; EC 3.6.5.4]
  amad1_18355: signal recognition particle GTPase [K03110]
  amad1_02545: twin arginine translocase protein
  amad1_02550: sec-independent translocase [K03117]
  amad1_02555: Sec-independent periplasmic protein translocation protein TatC [K03118]
  amad1_13115: signal peptidase I [K03100; EC 3.4.21.89]
  amad1_13425: signal peptidase I [K03100; EC 3.4.21.89]
  amad1_13560: lipoprotein signal peptidase [K03101; EC 3.4.23.36]
